Ether lipid metabolism in Helicobacter pylori 26695-1
Subsystem of 1391726.3 (emmamglass/PATHGENN), a genome-scale metabolic model of Helicobacter pylori 26695-1. It holds 3 reactions and 2 genes.
The model file names no subsystems; reactions are grouped by the subsystem or pathway that their identifiers have in BiGG, VMH, KEGG or MetaCyc, so a group may be only a fragment of its pathway.
Identifiers like hmr:Hipma_0927 are KEGG genes, often of other species, which seem to stand in for this genome's matching genes.

1. R07385, EC 3.1.4.4
   Plasmenylethanolamine + H2O <-> Aminoethanol + 2-Acyl-1-(1-alkenyl)-sn-glycero-3-phosphate + H+  (cytosol)
   Genes: hmr:Hipma_0927

2. Plasmanylcholine 2-acylhydrolase, EC 3.1.1.4
   1-Radyl-2-acyl-sn-glycero-3-phosphocholine + H2O <-> Carboxylic acid + 1-Alkyl-sn-glycero-3-phosphocholine + H+  (cytosol)
   Genes: hpy:HP0499

3. Plasmenylethanolamine 2-acylhydrolase, EC 3.1.1.4
   H2O + Plasmenylethanolamine <-> 1-Alkenylglycerophosphoethanolamine + Carboxylic acid + H+  (cytosol)
   Genes: hpy:HP0499